Adenosylcobalamin Salvage from Cobinamide (SMP0463955)

Organism: Acinetobacter baumannii AB0057
Category: Metabolite Pathway / Metabolic
Propagated by homology from SMP0001898

Summary:
Cobinamide is incorporated from the extracellular space through a transport system into the cytosol. Once inside the cytosol, cobinamide interacts with ATP through a cobinamide adenosyl transferase resulting in the release of a triphosphate and an adenosylcobinamide. The latter compound is then phosphorylated through an ATP-dependent cobinamide kinase resulting in the release of ADP, a hydrogen ion and adenosyl-cobinamide phosphate. This last compound then interacts with GTP and a hydrogen ion through a cobinamide-P guanylyltransferase resulting in the release of a pyrophosphate and an adenosylcobinamide-GDP. A dimethylbenzimidazole interacts with a nicotinate D-ribonucleotide through a nicotinate-nucleotide dimethylbenzumidazole phosphoribosyltransferase resulting in the release of a nicotinate, a hydrogen ion and an alpha-ribazole 5' phosphate. The adenosylcobinamide-GDP and the alpha-ribazole 5' phosphate interact together through a cobalamin 5' phosphate synthase resulting in the release of a hydrogen ion, a GMP and Adenosylcobalamin 5'-phosphate. The latter compound then interacts with a water molecule through an adenosylcbalamin 5' phosphate phosphatase resulting in the release of a phosphate and a coenzyme B12. Likewise a cobalamin molecule can interact with ATP through a cobalamin adenosyltransferase resulting in the release of a triphosphate and a coenzyme B12